# Protein export - Corynebacterium diphtheriae NCTC 13129
KEGG pathway cdi03060
Organism: Corynebacterium diphtheriae NCTC 13129 (Prokaryotes > Bacteria > Actinomycetota > Corynebacterium)
Derived from the reference map by orthology, which does not show that the pathway is active here.
Class: Genetic Information Processing > Folding, sorting and degradation

The protein export is the active transport of proteins from the cytoplasm to the exterior of the cell, or to the periplasmic compartment in Gram-negative bacteria. The sec dependent pathway is the general protein export system that transports newly synthesized proteins into or across the cell membrane. The translocation channel is formed from a conserved trimeric membrane protein complex, called the Sec61/SecY complex. The twin-arginine translocation (Tat) pathway is another protein transport system that transports folded proteins in bacteria, archaea, and chloroplasts. Many Tat systems comprise three functionally different membrane proteins, TatA, TatB, and TatC, but TatA and TatE seem to have overlapping functions, with TatA having by far the more important role.

## Genes
- secY (DIP0540): preprotein translocase SecY subunit [K03076]
- secE (DIP0430): Putative translocase protein [K03073]
- secG (DIP1307): protein transport/translocation membrane protein [K03075]
- secD (DIP1372): Putative protein export membrane protein [K03072]
- secF (DIP1371): Putative protein export membrane protein [K03074]
- DIP1374: Conserved hypothetical protein [K03210]
- DIP2273: Putative integral membrane protein [K03217]
- DIP2379: Putative integral membrane protein [K03217]
- secA (DIP0699): Translocase protein [K03070; EC 7.4.2.8]
- secA2 (DIP1203): Putative preprotein translocase [K03070; EC 7.4.2.8]
- ffh (DIP1533): signal recognition particle protein [K03106; EC 3.6.5.4]
- DIP1538: Putative cell division protein [K03110]
- tatA (DIP1242): Sec-independent twin-arginine translocase system protein [K03116]
- DIP0996: Putative Sec-independent twin-arginine translocase system protein [K03117]
- tatC (DIP1241): Sec-independent twin-arginine translocase system protein [K03118]
- DIP1516: Putative signal peptidase [K03100; EC 3.4.21.89]
- DIP1584: Putative lipoprotein signal peptidase [K03101; EC 3.4.23.36]
